Folate transport and metabolism - Streptomyces sp. PBH53
KEGG pathway stpb04981
Organism: Streptomyces sp. PBH53 (Prokaryotes > Bacteria > Actinomycetota > Streptomyces)
Projected from a reference pathway through KEGG orthologs, so not all of it need apply to this organism.
Class: Organismal Systems > Digestive system

## Genes
QR97_24370: 5-formyltetrahydrofolate cyclo-ligase [K01934; EC 6.3.3.2]
QR97_08255: serine hydroxymethyltransferase [K00600; EC 2.1.2.1]
QR97_08865: serine hydroxymethyltransferase [K00600; EC 2.1.2.1]
QR97_14255: serine hydroxymethyltransferase [K00600; EC 2.1.2.1]
QR97_23075: homocysteine methyltransferase [K00547; EC 2.1.1.10]
QR97_21285: methionine synthase [K00548; EC 2.1.1.13]
